polyphosphate metabolism in an organism or community that the file does not name
Subsystem of BA (cumbof/muODE), a genome-scale metabolic model of an organism or community that the file does not name. It holds 3 reactions and 3 genes.

1. polyphosphate kinase, EC 2.7.4.1
   PPi + ATP ⇌ ADP + Triphosphate  (cytosol)
   Genes: AP009256_1_136

2. Guanosine 3'-diphosphate 5'-triphosphate 5'-phosphohydrolase, EC 3.6.1.11
   H2O + Guanosine 5'-triphosphate,3'-diphosphate → Phosphate + H+ + Guanosine 3',5'-bis(diphosphate)  (cytosol)
   Genes: AP009256_1_1271 or AP009256_1_669
   KEGG R03409; MetaNetX MNXR100099

3. polyphosphate kinase, EC 2.7.4.1
   Phosphate + ATP → PPi + ADP  (cytosol)
   Genes: AP009256_1_136

Genes: AP009256_1_136, AP009256_1_1271, AP009256_1_669